Cardiolipin Biosynthesis CL(i-12:0/i-24:0/i-12:0/i-22:0) (SMP0054738, PW055646)

Organism: Homo sapiens
Category: Disease

Description:
Cardiolipin (CL) is an important component of the inner mitochondrial membrane where it constitutes about 20% of the total lipid composition. It is essential for the optimal function of numerous enzymes that are involved in mitochondrial energy metabolism. (Wikipedia) Cardiolipin biosynthesis occurs mainly in the mitochondria, but there also exists an alternative synthesis route for CDP-diacylglycerol that takes place in the endoplasmic reticulum. This second route may supplement this pathway. All membrane-localized enzymes are coloured dark green in the image. First, dihydroxyacetone phosphate (or glycerone phosphate) from glycolysis is used by the cytosolic enzyme glycerol-3-phosphate dehydrogenase [NAD(+)] to synthesize sn-glycerol 3-phosphate. Second, the mitochondrial outer membrane enzyme glycerol-3-phosphate acyltransferase esterifies an acyl-group to the sn-1 position of sn-glycerol 3-phosphate to form 1-acyl-sn-glycerol 3-phosphate (lysophosphatidic acid or LPA). Third, the enzyme 1-acyl-sn-glycerol-3-phosphate acyltransferase converts LPA into phosphatidic acid (PA or 1,2-diacyl-sn-glycerol 3-phosphate) by esterifying an acyl-group to the sn-2 position of the glycerol backbone. PA is then transferred to the inner mitochondrial membrane to continue cardiolipin synthesis. Fourth, magnesium-dependent phosphatidate cytidylyltransferase catalyzes the conversion of PA into CDP-diacylglycerol. Fifth, CDP-diacylglycerol--glycerol-3-phosphate 3-phosphatidyltransferase synthesizes phosphatidylglycerophosphate (PGP). Sixth, phosphatidylglycerophosphatase and protein-tyrosine phosphatase dephosphorylates PGP to form phosphatidylglycerol (PG). Last, cardiolipin synthase catalyzes the synthesis of cardiolipin by transferring a phosphatidyl group from a second CDP-diacylglycerol to PG. It requires a divalent metal cation cofactor. Newly synthesized cardiolipins undergo remodeling, a process carried out by the enzyme tafazzin. A mutated tafazzin gene disrupts this post-synthetic remodeling and causes Barth syndrome (BTHS), an X-linked human disease (PMID: 16973164). BTHS patients seem to lack acyl specificity and consequently, many potential cardiolipin species can exist (PMID: 16226238).

Reactions:
1. NADH + Dihydroxyacetone phosphate + Hydrogen Ion => NAD + Glycerol 3-phosphate; catalysed by Glycerol-3-phosphate dehydrogenase [NAD(+)], cytoplasmic (GPD1)
2. Isododecanoyl-CoA + Glycerol 3-phosphate => Coenzyme A + LPA(i-12:0/0:0); catalysed by Glycerol-3-phosphate acyltransferase 1, mitochondrial (GPAM)
3. LPA(i-12:0/0:0) + Isotetracosanoyl-CoA => Coenzyme A + PA(i-12:0/i-24:0); catalysed by 1-acyl-sn-glycerol-3-phosphate acyltransferase epsilon (AGPAT5)
4. PA(i-12:0/i-24:0) + Cytidine triphosphate => CDP-DG(i-12:0/i-24:0) + Pyrophosphate; catalysed by Phosphatidate cytidylyltransferase 2 (CDS2); EC 2.7.7.41
5. CDP-DG(i-12:0/i-24:0) + Glycerol 3-phosphate => Cytidine monophosphate + PGP(i-12:0/i-24:0); catalysed by CDP-diacylglycerol--glycerol-3-phosphate 3-phosphatidyltransferase, mitochondrial (PGS1); EC 2.7.8.5
6. Water + PGP(i-12:0/i-24:0) => PG(i-12:0/i-24:0) + Phosphate; catalysed by Phosphatidylglycerophosphatase and protein-tyrosine phosphatase 1 (PTPMT1)
7. PG(i-12:0/i-24:0) + CDP-DG(i-12:0/i-22:0) => Cytidine monophosphate + CL(i-12:0/i-24:0/i-12:0/i-22:0); catalysed by Cardiolipin synthase (CRLS1)

Linked pathways:
Glycolysis via Dihydroxyacetone phosphate

Proteins:
Phosphatidate cytidylyltransferase 2 (CDS2, O95674); Cardiolipin synthase (CRLS1, Q9UJA2); CDP-diacylglycerol--glycerol-3-phosphate 3-phosphatidyltransferase, mitochondrial (PGS1, Q32NB8); Glycerol-3-phosphate acyltransferase 1, mitochondrial (GPAM, Q9HCL2); Glycerol-3-phosphate dehydrogenase [NAD(+)], cytoplasmic (GPD1, P21695); Phosphatidylglycerophosphatase and protein-tyrosine phosphatase 1 (PTPMT1, Q8WUK0); 1-acyl-sn-glycerol-3-phosphate acyltransferase epsilon (AGPAT5, Q9NUQ2)

Metabolites:
CDP-DG(i-12:0/i-22:0); CDP-DG(i-12:0/i-24:0); CL(i-12:0/i-24:0/i-12:0/i-22:0); Coenzyme A; Cytidine monophosphate; Cytidine triphosphate; Dihydroxyacetone phosphate; Glycerol 3-phosphate; Hydrogen Ion; Isododecanoyl-CoA; Isotetracosanoyl-CoA; LPA(i-12:0/0:0); NAD; NADH; PA(i-12:0/i-24:0); PG(i-12:0/i-24:0); PGP(i-12:0/i-24:0); Phosphate; Pyrophosphate; Water

References:
PMID 16678169, PMID 21173190, PMID 22409430, PMID 18238778, PMID 16460752, PMID 24549054, PMID 7772607, PMID 14702039, PMID 17974005